One subsystem of Andres (Talon-Jost/SynCom), a genome-scale metabolic model of an organism or community that the file does not name: 11 reactions and 11 genes.

1. 1-(5-phospho-D-ribosyl)-ATP:diphosphate phospho-alpha-D-ribosyl-transferase, EC 2.4.2.17
   ATP + PRPP => PPi + H+ + Phosphoribosyl-ATP  (cytosol)
   Genes: gnl_DSMZ_unitig_0_quiver_consensus_1070940_1071554
   KEGG R01071; MetaNetX MNXR96132

2. Phosphoribosyl-ATP pyrophosphohydrolase, EC 3.6.1.31
   H2O + Phosphoribosyl-ATP => PPi + 2 H+ + Phosphoribosyl-AMP  (cytosol)
   Genes: gnl_DSMZ_unitig_0_quiver_consensus_501721_501392
   KEGG R04035; MetaNetX MNXR103155

3. 1-(5-phospho-D-ribosyl)-AMP 1,6-hydrolase, EC 3.5.4.19
   H2O + Phosphoribosyl-AMP <=> phosphoribosylformiminoaicar-phosphate  (cytosol)
   Genes: gnl_DSMZ_unitig_0_quiver_consensus_502115_501726
   KEGG R04037; MetaNetX MNXR103154

4. N-(5'-Phospho-D-ribosylformimino)-5-amino-1- (5''-phospho-D-ribosyl)-4-imidazolecarboxamide ketol-isomerase, EC 5.3.1.16
   H+ + phosphoribosylformiminoaicar-phosphate <=> phosphoribulosylformimino-AICAR-phosphate  (cytosol)
   Genes: gnl_DSMZ_unitig_0_quiver_consensus_441267_441998
   KEGG R04640; MetaNetX MNXR103169

5. Imidazole-glycerol-3-phosphate synthase, EC 4.3.2.10
   2 H+ + L-Glutamate + D-erythro-imidazol-glycerol-phosphate + AICAR <=> L-Glutamine + phosphoribulosylformimino-AICAR-phosphate  (cytosol)
   Genes: gnl_DSMZ_unitig_0_quiver_consensus_440265_440888 and gnl_DSMZ_unitig_0_quiver_consensus_442092_442859
   KEGG R04558; MetaNetX MNXR100811

6. L-Histidinol-phosphate phosphohydrolase, EC 3.1.3.15
   H2O + L-histidinol-phosphate => Phosphate + L-Histidinol  (cytosol)
   Genes: gnl_DSMZ_unitig_0_quiver_consensus_6670401_6671051
   KEGG R03013; MetaNetX MNXR100642

7. L-Histidinol:NAD+ oxidoreductase, EC 1.1.1.23
   H2O + 2 NAD + L-Histidinol => 3 H+ + 2 NADH + L-Histidine  (cytosol)
   Genes: gnl_DSMZ_unitig_0_quiver_consensus_1071745_1073031
   KEGG R01158; MetaNetX MNXR100587

8. L-Histidinol:NAD+ oxidoreductase, EC 1.1.1.23
   NAD + L-Histidinol <=> H+ + NADH + L-Histidinal  (cytosol)
   Genes: gnl_DSMZ_unitig_0_quiver_consensus_1071745_1073031
   KEGG R03012; MetaNetX MNXR107887

9. L-Histidinal:NAD+ oxidoreductase, EC 1.1.1.23
   H2O + NAD + L-Histidinal => 2 H+ + NADH + L-Histidine  (cytosol)
   Genes: gnl_DSMZ_unitig_0_quiver_consensus_1071745_1073031
   KEGG R01163; MetaNetX MNXR106847

10. 5-Amino-2-oxopentanoate:2-oxoglutarate aminotransferase, EC 2.6.1.9
   2-Oxoglutarate + L-histidinol-phosphate <=> L-Glutamate + imidazole acetol-phosphate  (cytosol)
   Genes: gnl_DSMZ_unitig_0_quiver_consensus_1073058_1074098 or gnl_DSMZ_unitig_0_quiver_consensus_4975669_4974605
   KEGG R03243; MetaNetX MNXR95852

11. D-erythro-1-(Imidazol-4-yl)glycerol 3-phosphate hydro-lyase, EC 4.2.1.19
   D-erythro-imidazol-glycerol-phosphate => H2O + imidazole acetol-phosphate  (cytosol)
   Genes: gnl_DSMZ_unitig_0_quiver_consensus_439678_440262
   KEGG R03457; MetaNetX MNXR100813

Genes: gnl_DSMZ_unitig_0_quiver_consensus_1070940_1071554, gnl_DSMZ_unitig_0_quiver_consensus_1071745_1073031, gnl_DSMZ_unitig_0_quiver_consensus_6670401_6671051, gnl_DSMZ_unitig_0_quiver_consensus_1073058_1074098, gnl_DSMZ_unitig_0_quiver_consensus_4975669_4974605, gnl_DSMZ_unitig_0_quiver_consensus_439678_440262, gnl_DSMZ_unitig_0_quiver_consensus_501721_501392, gnl_DSMZ_unitig_0_quiver_consensus_502115_501726, gnl_DSMZ_unitig_0_quiver_consensus_440265_440888, gnl_DSMZ_unitig_0_quiver_consensus_442092_442859, gnl_DSMZ_unitig_0_quiver_consensus_441267_441998

Subsystem: L-histidine biosynthesis